Lactobacillus johnsonii strain LJ0 (Tjmoutinho/Lactobacillus): Arginine and proline metabolism
Organism: Lactobacillus johnsonii
6 reactions and 4 genes.
The model file names no subsystems; reactions are grouped by the subsystem or pathway that their identifiers have in BiGG, VMH, KEGG or MetaCyc, so a group may be only a fragment of its pathway.

- L-Glutamate5-semialdehyde => H2O + H+ + 1-Pyrroline-5-carboxylate in the cytosol. L-glutamate 5-semialdehyde dehydratase (spontaneous), no gene assigned.
- H2O + NADP + gamma-glutamyl-gamma-butyraldehyde => NADPH + 2 H+ + gamma-Glutamyl-GABA in the cytosol. gamma-glutamyl-gamma aminobutyric acid dehydrogenase (EC 1.2.1.-), encoded by 33959_._304_._peg_._1269.
- H2O + N-Acetylornithine <=> Acetate + Ornithine in the cytosol. N2-Acetyl-L-ornithine amidohydrolase (EC 3.5.1.14, 3.5.1.16), encoded by 33959_._304_._peg_._1532.
- Ornithine + H+ => CO2 + Putrescine in the cytosol. L-ornithine carboxy-lyase (putrescine-forming) (EC 4.1.1.17), encoded by 33959_._304_._peg_._1412 or 33959_._304_._peg_._1263.
- H2O + NAD + 4-Aminobutanal => NADH + 2 H+ + GABA in the cytosol. 4-aminobutanal:NAD+ 1-oxidoreductase (EC 1.2.1.-, 1.2.1.19, 1.2.1.3), encoded by 33959_._304_._peg_._1269.
- H2O + NAD + gamma-glutamyl-gamma-butyraldehyde => NADH + 2 H+ + gamma-Glutamyl-GABA in the cytosol. rxn05126 (EC 1.2.1.-), encoded by 33959_._304_._peg_._1269.

Genes: 33959_._304_._peg_._1412, 33959_._304_._peg_._1263, 33959_._304_._peg_._1269, 33959_._304_._peg_._1532